762948.4 (emmamglass/Bacterial_Pathogens_GENRE_Database): One carbon pool by folate
Organism: Rothia dentocariosa ATCC 17931
15 reactions and 12 genes.
The model file names no subsystems; reactions are grouped by the subsystem or pathway that their identifiers have in BiGG, VMH, KEGG or MetaCyc, so a group may be only a fragment of its pathway.
The model names genes by KEGG entries, such as rdn:HMPREF0733_10318. These are probably homologs, not this organism's own genes.

1. RXN-6321 (rxn24149_c), EC 2.1.2.10
   5-Formyltetrahydrofolate + H+ => H2O + 5-10-Methenyltetrahydrofolate  (cytosol)
   Genes: rdn:HMPREF0733_10318 or naj:B1756_10535

2. Methenyltetrahydrofolate Cyclohydrolase (rxn35246_c), EC 3.5.4.9
   H+ + 10-Formyltetrahydrofolate <=> 5-10-Methenyltetrahydrofolate + H2O  (cytosol)
   Genes: rdn:HMPREF0733_11351

3. Methylenetetrahydrofolate Dehydrogenase (Nadp+) (rxn32777_c), EC 1.5.1.5
   NADPH + 5-10-Methenyltetrahydrofolate <=> 5-10-Methylenetetrahydrofolate + NADP  (cytosol)
   Genes: rdn:HMPREF0733_11351

4. 5-Methyltetrahydrofolate:Nad+ Oxidoreductase (rxn35346_c), EC 1.5.1.20
   NADH + H+ + 5-10-Methylenetetrahydrofolate <=> 5-Methyltetrahydrofolate + NAD  (cytosol)
   Genes: rdn:HMPREF0733_11052

5. 5,10-methylenetetrahydrofolate reductase (FADH)-(NADP) (rxn31870_c), EC 1.5.1.20
   NADPH + H+ + 5-10-Methylenetetrahydrofolate <=> NADP + 5-Methyltetrahydrofolate  (cytosol)
   Genes: rdn:HMPREF0733_11052

6. N2-Formyl-N1-(5-phospho-D-ribosyl)glycinamide formyltransferase (rxn35343_c), EC 2.1.2.2
   2 H+ + Tetrahydrofolate + N-Formyl-GAR <=> GAR + H2O + 5-10-Methenyltetrahydrofolate  (cytosol)
   Genes: rdn:HMPREF0733_11347

7. 5-Formyltetrahydrofolate Cyclo-Ligase (rxn32228_c), EC 6.3.3.2
   ATP + 5-Formyltetrahydrofolate => ADP + Phosphate + 5-10-Methenyltetrahydrofolate  (cytosol)
   Genes: lpil:LIP_0154 or rdn:HMPREF0733_10211

8. Formate--Tetrahydrofolate Ligase (rxn31923_c), EC 6.3.4.3
   Tetrahydrofolate + ATP + Formate <=> 10-Formyltetrahydrofolate + ADP + Phosphate  (cytosol)
   Genes: rdn:HMPREF0733_12047

9. 10-Formyltetrahydrofolate:L-methionyl-tRNA N-formyltransferase (rxn30128_c), EC 2.1.2.9
   L-Methionyl-tRNA + 10-Formyltetrahydrofolate <=> N-Formylmethionyl-tRNA + H+ + Tetrahydrofolate  (cytosol)
   Genes: exm:U719_10860 or ean:Eab7_1776 or rdn:HMPREF0733_12176

10. 5,6,7,8-Tetrahydrofolate:Nadp+ Oxidoreductase (rxn12649_c), EC 1.5.1.3
   Folate + 2 NADPH + 2 H+ <=> 2 NADP + Tetrahydrofolate  (cytosol)
   Genes: rdn:HMPREF0733_10373

11. 5,6,7,8-tetrahydrofolate:NADP+ oxidoreductase (rxn30104_c), EC 1.5.1.3
   NADP + Tetrahydrofolate <=> NADPH + H+ + Dihydrofolate  (cytosol)
   Genes: rdn:HMPREF0733_10373

12. Dihydrofolate:NAD+ oxidoreductase (rxn01601_c), EC 1.5.1.3
   NAD + Dihydrofolate <=> NADH + H+ + Folate  (cytosol)
   Genes: rdn:HMPREF0733_10373

13. 5,6,7,8-Tetrahydrofolate:NAD+ oxidoreductase (rxn14120_c), EC 1.5.1.3
   2 NAD + Tetrahydrofolate <=> 2 NADH + 2 H+ + Folate  (cytosol)
   Genes: rdn:HMPREF0733_10373

14. Dihydrofolate:NADP+ oxidoreductase (rxn01602_c), EC 1.5.1.3
   NADP + Dihydrofolate <=> NADPH + H+ + Folate  (cytosol)
   Genes: rdn:HMPREF0733_10373

15. 5,6,7,8-Tetrahydrofolate:NAD+ oxidoreductase (rxn32434_c), EC 1.5.1.3
   NADH + H+ + Dihydrofolate <=> NAD + Tetrahydrofolate  (cytosol)
   Genes: rdn:HMPREF0733_10373

Genes: rdn:HMPREF0733_12047, rdn:HMPREF0733_11351, rdn:HMPREF0733_10318, naj:B1756_10535, exm:U719_10860, ean:Eab7_1776, rdn:HMPREF0733_12176, rdn:HMPREF0733_11052, rdn:HMPREF0733_11347, rdn:HMPREF0733_10373, lpil:LIP_0154, rdn:HMPREF0733_10211